Glycine, serine and threonine metabolism in an organism or community that the file does not name
Subsystem of MEint2297 (celawson87/reverseEcology), a genome-scale metabolic model of an organism or community that the file does not name. It holds 15 reactions and 18 genes.
The model file names no subsystems; reactions are grouped by the subsystem or pathway that their identifiers have in BiGG, VMH, KEGG or MetaCyc, so a group may be only a fragment of its pathway.

1. L-Homoserine:NADP+ oxidoreductase, EC 1.1.1.3
   L-Homoserine + NADP <=> H+ + NADPH + L-Aspartate4-semialdehyde  (cytosol)
   Genes: MEint2297_CDS_2702

2. L-Homoserine:NAD+ oxidoreductase, EC 1.1.1.3
   L-Homoserine + NAD <=> H+ + NADH + L-Aspartate4-semialdehyde  (cytosol)
   Genes: MEint2297_CDS_2702

3. 3-Phospho-D-glycerate:NAD+ 2-oxidoreductase, EC 1.1.1.95
   3-Phosphoglycerate + NAD <=> H+ + 3-Phosphonooxypyruvate + NADH  (cytosol)
   Genes: MEint2297_CDS_2391 or MEint2297_CDS_1537

4. 3-Phosphoserine:2-oxoglutarate aminotransferase, EC 2.6.1.52
   2-Oxoglutarate + phosphoserine <=> 3-Phosphonooxypyruvate + L-Glutamate  (cytosol)
   Genes: MEint2297_CDS_2447 or MEint2297_CDS_2504

5. ATP:L-homoserine O-phosphotransferase, EC 2.7.1.39
   ATP + L-Homoserine <=> O-Phospho-L-homoserine + ADP  (cytosol)
   Genes: MEint2297_CDS_2704

6. O-Phospho-L-homoserine phospho-lyase (adding water), EC 4.2.3.1, 4.2.99.2
   O-Phospho-L-homoserine + H2O => H+ + Phosphate + L-Threonine  (cytosol)
   Genes: MEint2297_CDS_2703

7. L-Threonine acetaldehyde-lyase, EC 4.1.2.5
   L-Threonine <=> Acetaldehyde + Glycine  (cytosol)
   Genes: MEint2297_CDS_1678

8. glycine:lipoylprotein oxidoreductase (decarboxylating and, EC 1.4.4.2
   Glycine + Lipoylprotein + H+ => CO2 + S-Aminomethyldihydrolipoylprotein  (cytosol)
   Genes: MEint2297_CDS_1435

9. S-aminomethyldihydrolipoylprotein:(6S)-tetrahydrofolate, EC 2.1.2.10
   S-Aminomethyldihydrolipoylprotein + Tetrahydrofolate => NH3 + 5-10-Methylenetetrahydrofolate + Dihydrolipolprotein  (cytosol)
   Genes: MEint2297_CDS_1430 and MEint2297_CDS_2316

10. 5,10-Methylenetetrahydrofolate:glycine hydroxymethyltransferase, EC 2.1.2.1
   H2O + 5-10-Methylenetetrahydrofolate + Glycine <=> L-Serine + Tetrahydrofolate  (cytosol)
   Genes: MEint2297_CDS_2711

11. L-Serine hydro-lyase (adding indoleglycerol-phosphate), EC 4.2.1.20
   Indoleglycerol phosphate + L-Serine => L-Tryptophan + H2O + Glyceraldehyde3-phosphate  (cytosol)
   Genes: MEint2297_CDS_1850 and MEint2297_CDS_1849

12. dihydrolipoylprotein:NAD+ oxidoreductase, EC 1.8.1.4
   Dihydrolipolprotein + NAD <=> H+ + NADH + Lipoylprotein  (cytosol)
   Genes: (MEint2297_CDS_1430 and unknown genes or (MEint2297_CDS_1430 and MEint2297_CDS_1435)

13. ATP:L-aspartate 4-phosphotransferase, EC 2.7.2.4
   H+ + ATP + L-Aspartate <=> 4-Phospho-L-aspartate + ADP  (cytosol)
   Genes: MEint2297_CDS_2452

14. L-Aspartate-4-semialdehyde:NADP+ oxidoreductase (phosphorylating), EC 1.2.1.11
   NADPH + 4-Phospho-L-aspartate => NADP + L-Aspartate4-semialdehyde + Phosphate  (cytosol)
   Genes: MEint2297_CDS_2453

15. L-O-Phosphoserine phosphohydrolase, EC 3.1.3.3
   H2O + phosphoserine => H+ + L-Serine + Phosphate  (cytosol)
   Genes: MEint2297_CDS_1373 or MEint2297_CDS_1750

Genes: MEint2297_CDS_1678, MEint2297_CDS_2702, MEint2297_CDS_2391, MEint2297_CDS_1537, MEint2297_CDS_1435, MEint2297_CDS_2703, MEint2297_CDS_1850, MEint2297_CDS_1849, MEint2297_CDS_2447, MEint2297_CDS_2504, MEint2297_CDS_2704, MEint2297_CDS_2711, MEint2297_CDS_2452, MEint2297_CDS_1430, MEint2297_CDS_2316, MEint2297_CDS_2453, MEint2297_CDS_1373, MEint2297_CDS_1750